Xylene degradation in Candidatus Arthromitus sp. SFB-rat-Yit
Subsystem of Path2Models BMID000000140526, a genome-scale metabolic model of Candidatus Arthromitus sp. SFB-rat-Yit. It holds 1 reaction and 2 genes.
The model assigns no subsystems; reactions are grouped by the KEGG pathway of their KEGG reaction, so a group may be only a fragment of its pathway. Arrows are two-way because the pipeline did not curate directions.

reaction | equation | compartment | EC | gene rule | PMID
MNXR353_i: acetaldehyde:NAD+ oxidoreductase (CoA-acetylating) | H(+) + NADH(2-) + acetyl-CoA(4-) <-> CoA + acetaldehyde + NAD(+) | intracellular | 1.2.1.10 | RATSFB_1172 or MetaCyc_GJV4_182_MONOMER | -

Genes: RATSFB_1172, MetaCyc_GJV4_182_MONOMER